Metabolic pathways - Mesomycoplasma flocculare
KEGG pathway mfq01100
Organism: Mesomycoplasma flocculare (Prokaryotes > Bacteria > Mycoplasmatota > Mesomycoplasma)
Genes are placed on KEGG's reference pathway by orthology. The organism may not use every step.
Class: Pathway map

Glycolysis (Embden-Meyerhof pathway), glucose => pyruvate (module M00001, complete in this genome)
1) alpha-D-Glucose <=> alpha-D-Glucose 6-phosphate. ATP + alpha-D-Glucose <=> ADP + alpha-D-Glucose 6-phosphate (R01786, EC 2.7.1.2). Catalysed by glucokinase: MYF_00850.
2) alpha-D-Glucose 6-phosphate <=> D-Fructose 6-phosphate (R13199, EC 5.3.1.9). Catalysed by glucose-6-phosphate isomerase: pgi (MYF_00765).
3) D-Fructose 6-phosphate <=> D-Fructose 1,6-bisphosphate. ATP + D-Fructose 6-phosphate <=> ADP + D-Fructose 1,6-bisphosphate (R00756, EC 2.7.1.11). Catalysed by 6-phosphofructokinase 1: pfkA (MYF_00595).
4) D-Fructose 1,6-bisphosphate <=> Glycerone phosphate + D-Glyceraldehyde 3-phosphate (R01068, EC 4.1.2.13). Catalysed by fructose-bisphosphate aldolase, class II: fba (MYF_00070), MYF_02760.
5) Glycerone phosphate <=> D-Glyceraldehyde 3-phosphate. D-Glyceraldehyde 3-phosphate <=> Glycerone phosphate (R01015, EC 5.3.1.1). Catalysed by triosephosphate isomerase (TIM): tpiA (MYF_00550).
6) D-Glyceraldehyde 3-phosphate <=> 3-Phospho-D-glyceroyl phosphate. D-Glyceraldehyde 3-phosphate + Orthophosphate + NAD+ <=> 3-Phospho-D-glyceroyl phosphate + NADH + H+ (R01061, EC 1.2.1.12). Catalysed by glyceraldehyde 3-phosphate dehydrogenase (phosphorylating): gap (MYF_00140).
7) 3-Phospho-D-glyceroyl phosphate <=> 3-Phospho-D-glycerate. ATP + 3-Phospho-D-glycerate <=> ADP + 3-Phospho-D-glyceroyl phosphate (R01512, EC 2.7.2.3). Catalysed by phosphoglycerate kinase: pgk (MYF_00975).
8) 3-Phospho-D-glycerate <=> 2-Phospho-D-glycerate. 2-Phospho-D-glycerate <=> 3-Phospho-D-glycerate (R01518, EC 5.4.2.12). Catalysed by 2,3-bisphosphoglycerate-independent phosphoglycerate mutase: gpmI (MYF_02875).
9) 2-Phospho-D-glycerate <=> Phosphoenolpyruvate. 2-Phospho-D-glycerate <=> Phosphoenolpyruvate + H2O (R00658, EC 4.2.1.11). Catalysed by enolase 1/2/3: eno (MYF_01825).
10) Phosphoenolpyruvate <=> Pyruvate. ATP + Pyruvate <=> ADP + Phosphoenolpyruvate (R00200, EC 2.7.1.40). Catalysed by pyruvate kinase: pyk (MYF_02150).

Phosphate acetyltransferase-acetate kinase pathway, acetyl-CoA => acetate (module M00579, complete in this genome)
1) Acetyl-CoA <=> Acetyl phosphate. Acetyl-CoA + Orthophosphate <=> CoA + Acetyl phosphate (R00230, EC 2.3.1.8). Catalysed by phosphate acetyltransferase: pta (MYF_00880).
2) Acetyl phosphate <=> Acetate. ATP + Acetate <=> ADP + Acetyl phosphate (R00315, EC 2.7.2.1). Catalysed by acetate kinase: ackA (MYF_00885).

Reductive pentose phosphate cycle (Calvin cycle) (module M00165, partly present)
1) CO2 + D-Ribulose 1,5-bisphosphate <=> 3-Phospho-D-glycerate. Reaction R00024. No gene is listed for this step.
2) 3-Phospho-D-glycerate <=> 3-Phospho-D-glyceroyl phosphate. Reaction R01512 (pgk), as in step 7 of module M00001.
3) 3-Phospho-D-glyceroyl phosphate <=> D-Glyceraldehyde 3-phosphate. Reaction R01061 (gap), as in step 6 of module M00001.
4) D-Glyceraldehyde 3-phosphate <=> Glycerone phosphate. Reaction R01015 (tpiA), as in step 5 of module M00001.
5) D-Glyceraldehyde 3-phosphate + Glycerone phosphate <=> D-Fructose 1,6-bisphosphate. Reaction R01068 (fba, MYF_02760), as in step 4 of module M00001.
6) D-Fructose 1,6-bisphosphate <=> D-Fructose 6-phosphate. Reaction R00762. No gene is listed for this step.
7) D-Fructose 6-phosphate + D-Glyceraldehyde 3-phosphate <=> D-Erythrose 4-phosphate + D-Xylulose 5-phosphate (R01067, EC 2.2.1.1). Catalysed by transketolase: tkt (MYF_01770).
8) D-Erythrose 4-phosphate + Glycerone phosphate <=> Sedoheptulose 1,7-bisphosphate. Sedoheptulose 1,7-bisphosphate <=> Glycerone phosphate + D-Erythrose 4-phosphate (R01829, EC 4.1.2.13). Catalysed by fructose-bisphosphate aldolase, class II: fba, MYF_02760.
9) From the product of step 7: D-Erythrose 4-phosphate + D-Fructose 6-phosphate <=> Sedoheptulose 7-phosphate + D-Glyceraldehyde 3-phosphate. Reaction R08575. No gene is listed for this step.
10) From the product of step 8: Sedoheptulose 1,7-bisphosphate <=> Sedoheptulose 7-phosphate. Reaction R01845. No gene is listed for this step.
11) Sedoheptulose 7-phosphate + D-Glyceraldehyde 3-phosphate <=> D-Ribose 5-phosphate + D-Xylulose 5-phosphate (R01641, EC 2.2.1.1). Catalysed by transketolase: tkt.
12) D-Ribose 5-phosphate <=> D-Ribulose 5-phosphate (R01056, EC 5.3.1.6). Catalysed by ribose 5-phosphate isomerase B: rpiB (MYF_02780).
13) From the product of step 11: D-Xylulose 5-phosphate <=> D-Ribulose 5-phosphate. D-Ribulose 5-phosphate <=> D-Xylulose 5-phosphate (R01529, EC 5.1.3.1). Catalysed by ribulose-phosphate 3-epimerase: rpe (MYF_02285), rpe-2 (MYF_02685).
14) D-Ribulose 5-phosphate <=> D-Ribulose 1,5-bisphosphate. Reaction R01523. No gene is listed for this step.

Deoxyribonucleotide biosynthesis, ADP/GDP/CDP/UDP => dATP/dGTP/dCTP/dUTP (module M00053, partly present)
1) ADP <=> dADP. dADP + Thioredoxin disulfide + H2O <=> Thioredoxin + ADP (R02017, EC 1.17.4.1). Catalysed by ribonucleoside-diphosphate reductase alpha chain: nrdE (MYF_02115); ribonucleoside-diphosphate reductase beta chain: nrdF (MYF_02105).
2) dADP <=> dATP. Reaction R01137. No gene is listed for this step.
3) New starting compound: GDP <=> dGDP. dGDP + Thioredoxin disulfide + H2O <=> GDP + Thioredoxin (R02019, EC 1.17.4.1). Catalysed by ribonucleoside-diphosphate reductase alpha chain: nrdE; ribonucleoside-diphosphate reductase beta chain: nrdF.
4) dGDP <=> dGTP. Reaction R01857. No gene is listed for this step.
5) New starting compound: CDP <=> dCDP. dCDP + Thioredoxin disulfide + H2O <=> Thioredoxin + CDP (R02024, EC 1.17.4.1). Catalysed by ribonucleoside-diphosphate reductase alpha chain: nrdE; ribonucleoside-diphosphate reductase beta chain: nrdF.
6) dCDP <=> dCTP. Reaction R02326. No gene is listed for this step.
7) New starting compound: UDP <=> dUDP. dUDP + Thioredoxin disulfide + H2O <=> Thioredoxin + UDP (R02018, EC 1.17.4.1). Catalysed by ribonucleoside-diphosphate reductase alpha chain: nrdE; ribonucleoside-diphosphate reductase beta chain: nrdF.
8) dUDP <=> dUTP. Reaction R02331. No gene is listed for this step.

Ascorbate degradation, ascorbate => D-xylulose-5P (module M00550, partly present)
1) Ascorbate <=> L-Ascorbate 6-phosphate. Protein N(pi)-phospho-L-histidine + Ascorbate <=> Protein histidine + L-Ascorbate 6-phosphate (R07671, EC 2.7.1.194). Catalysed by ascorbate PTS system EIIA or EIIAB component: MYF_01515, MYF_02665; ascorbate PTS system EIIC component: MYF_01505.
2) L-Ascorbate 6-phosphate <=> 3-Dehydro-L-gulonate 6-phosphate. Reaction R07677. No gene is listed for this step.
3) 3-Dehydro-L-gulonate 6-phosphate <=> L-Xylulose 5-phosphate. 3-Dehydro-L-gulonate 6-phosphate + H+ <=> L-Xylulose 5-phosphate + CO2 (R07125, EC 4.1.1.85). Catalysed by 3-dehydro-L-gulonate-6-phosphate decarboxylase: ulaD (MYF_01725).
4) L-Xylulose 5-phosphate <=> L-Ribulose 5-phosphate. L-Ribulose 5-phosphate <=> L-Xylulose 5-phosphate (R03244, EC 5.1.3.22). Catalysed by L-ribulose-5-phosphate 3-epimerase: MYF_01730.
5) L-Ribulose 5-phosphate <=> D-Xylulose 5-phosphate (R05850, EC 5.1.3.4). Catalysed by L-ribulose-5-phosphate 4-epimerase: araD (MYF_01735).

Pyrimidine ribonucleotide biosynthesis, UMP => UDP/UTP,CDP/CTP (module M00052, partly present)
1) UMP <=> UDP. ATP + UMP <=> ADP + UDP (R00158, EC 2.7.4.22). Catalysed by uridylate kinase: pyrH (MYF_00745).
2) UDP <=> UTP. Reaction R00156. No gene is listed for this step.
3) UTP <=> CTP. ATP + UTP + Ammonia <=> ADP + Orthophosphate + CTP (R00571, EC 6.3.4.2). Catalysed by CTP synthase: pyrG (MYF_02020). Alternatively: ATP + UTP + L-Glutamine + H2O <=> ADP + Orthophosphate + CTP + L-Glutamate (R00573, EC 6.3.4.2). Catalysed by CTP synthase: pyrG.
4) CTP <=> CDP. Reaction R00570. No gene is listed for this step.

Further reactions
GTP <=> Formamidopyrimidine nucleoside triphosphate. GTP + H2O <=> Formamidopyrimidine nucleoside triphosphate (R00428, EC 3.5.4.16). Catalysed by GTP cyclohydrolase I: MYF_00280.
Formamidopyrimidine nucleoside triphosphate <=> 2,5-Diaminopyrimidine nucleoside triphosphate. Formamidopyrimidine nucleoside triphosphate + H2O <=> 2,5-Diaminopyrimidine nucleoside triphosphate + Formate (R05046, EC 3.5.4.16). Catalysed by GTP cyclohydrolase I: MYF_00280.
2,5-Diaminopyrimidine nucleoside triphosphate <=> 2,5-Diamino-6-(5'-triphosphoryl-3',4'-trihydroxy-2'-oxopentyl)-amino-4-oxopyrimidine (R05048, EC 3.5.4.16). Catalysed by GTP cyclohydrolase I: MYF_00280.
2,5-Diamino-6-(5'-triphosphoryl-3',4'-trihydroxy-2'-oxopentyl)-amino-4-oxopyrimidine <=> 7,8-Dihydroneopterin 3'-triphosphate. 7,8-Dihydroneopterin 3'-triphosphate + H2O <=> 2,5-Diamino-6-(5'-triphosphoryl-3',4'-trihydroxy-2'-oxopentyl)-amino-4-oxopyrimidine (R04639, EC 3.5.4.16). Catalysed by GTP cyclohydrolase I: MYF_00280.
L-Methionine <=> S-Adenosyl-L-methionine. Orthophosphate + Diphosphate + S-Adenosyl-L-methionine <=> ATP + L-Methionine + H2O (R00177, EC 2.5.1.6). Catalysed by S-adenosylmethionine synthetase: metK (MYF_01285).
5'-Methylthioadenosine <=> 5-Methylthio-D-ribose. 5'-Methylthioadenosine + H2O <=> Adenine + 5-Methylthio-D-ribose (R01401, EC 3.2.2.9). Catalysed by adenosylhomocysteine nucleosidase: mtnN-1 (MYF_01065), mtnN-2 (MYF_01120).
Glycine <=> L-Serine. 5,10-Methylenetetrahydrofolate + Glycine + H2O <=> Tetrahydrofolate + L-Serine (R00945, EC 2.1.2.1). Catalysed by glycine hydroxymethyltransferase: glyA (MYF_02095).
alpha-D-Glucose 6-phosphate <=> beta-D-Glucose 6-phosphate (R02739, EC 5.3.1.9). Catalysed by glucose-6-phosphate isomerase: pgi.
L-Glutamate <=> L-Glutamyl-tRNA(Glu). tRNA(Glu) + L-Glutamate + ATP <=> L-Glutamyl-tRNA(Glu) + Diphosphate + AMP (R05578, EC 6.1.1.24). Catalysed by nondiscriminating glutamyl-tRNA synthetase: gltX (MYF_02230).
Glycine <=> Ammonia. Glycine + Tetrahydrofolate + NAD+ <=> 5,10-Methylenetetrahydrofolate + Ammonia + CO2 + NADH + H+ (R01221, EC 1.4.1.27). Catalysed by dihydrolipoyl dehydrogenase: pdhD (MYF_00890).
Uridine <=> alpha-D-Ribose 1-phosphate. Uridine + Orthophosphate <=> Uracil + alpha-D-Ribose 1-phosphate (R01876, EC 2.4.2.2). Catalysed by pyrimidine-nucleoside phosphorylase: deoA (MYF_00400).
Guanosine <=> alpha-D-Ribose 1-phosphate. Guanosine + Orthophosphate <=> Guanine + alpha-D-Ribose 1-phosphate (R02147, EC 2.4.2.1). Catalysed by purine-nucleoside phosphorylase: deoD (MYF_00405).
Riboflavin <=> FMN. ATP + Riboflavin <=> ADP + FMN (R00549, EC 2.7.1.26). Catalysed by riboflavin kinase / FMN adenylyltransferase: MYF_01990.
FMN <=> FAD. ATP + FMN <=> Diphosphate + FAD (R00161, EC 2.7.7.2). Catalysed by riboflavin kinase / FMN adenylyltransferase: MYF_01990.
Nicotinate D-ribonucleotide <=> Deamino-NAD+. ATP + Nicotinate D-ribonucleotide <=> Diphosphate + Deamino-NAD+ (R03005, EC 2.7.7.18). Catalysed by nicotinate-nucleotide adenylyltransferase: nadD-1 (MYF_01060), nadD-2 (MYF_01115).
Deamino-NAD+ <=> NAD+. ATP + Deamino-NAD+ + Ammonia <=> AMP + Diphosphate + NAD+ (R00189, EC 6.3.1.5). Catalysed by NAD+ synthase: nadE-1 (MYF_01075), nadE-2 (MYF_01130).
Enzyme N6-(dihydrolipoyl)lysine <=> Enzyme N6-(lipoyl)lysine. Enzyme N6-(dihydrolipoyl)lysine + NAD+ <=> Enzyme N6-(lipoyl)lysine + NADH + H+ (R07618, EC 1.8.1.4). Catalysed by dihydrolipoyl dehydrogenase: pdhD.
D-Fructose 6-phosphate <=> D-Mannose 6-phosphate. D-Mannose 6-phosphate <=> D-Fructose 6-phosphate (R00772, EC 5.3.1.8). Catalysed by mannose-6-phosphate isomerase: manA (MYF_00965).
Inosine <=> Hypoxanthine. Inosine + Orthophosphate <=> Hypoxanthine + alpha-D-Ribose 1-phosphate (R01863, EC 2.4.2.1). Catalysed by purine-nucleoside phosphorylase: deoD.
Thiamin monophosphate <=> Thiamine. Thiamin monophosphate + H2O <=> Thiamine + Orthophosphate (R02135, EC 3.1.3.100). Catalysed by ribosome biogenesis GTPase / thiamine phosphate phosphatase: rsgA (MYF_02290).
S-Adenosyl-L-homocysteine <=> S-Ribosyl-L-homocysteine. S-Adenosyl-L-homocysteine + H2O <=> S-Ribosyl-L-homocysteine + Adenine (R00194, EC 3.2.2.9). Catalysed by adenosylhomocysteine nucleosidase: mtnN-1, mtnN-2.
dTMP <=> dTDP. ATP + dTMP <=> ADP + dTDP (R02094, EC 2.7.4.9). Catalysed by dTMP kinase: tmk (MYF_01870).
AMP <=> ADP. ATP + AMP <=> 2 ADP (R00127, EC 2.7.4.3). Catalysed by adenylate kinase: adk (MYF_02410).
GMP <=> GDP. ATP + GMP <=> ADP + GDP (R00332, EC 2.7.4.8). Catalysed by guanylate kinase: gmk (MYF_02295).
Dihydrolipoylprotein <=> Lipoylprotein. Dihydrolipoylprotein + NAD+ <=> Lipoylprotein + NADH + H+ (R03815, EC 1.8.1.4). Catalysed by dihydrolipoyl dehydrogenase: pdhD.
1-Acyl-sn-glycerol 3-phosphate <=> Phosphatidate. Phosphatidate + CoA <=> 1-Acyl-sn-glycerol 3-phosphate + Acyl-CoA (R02241, EC 2.3.1.51). Catalysed by 1-acyl-sn-glycerol-3-phosphate acyltransferase: plsC (MYF_03025).
Phosphatidate <=> CDP-diacylglycerol. CTP + Phosphatidate <=> Diphosphate + CDP-diacylglycerol (R01799, EC 2.7.7.41). Catalysed by phosphatidate cytidylyltransferase: cdsA (MYF_00755).
Starch <=> D-Glucose 1-phosphate. Starch + Orthophosphate <=> Amylose + D-Glucose 1-phosphate (R02111, EC 2.4.1.1). Catalysed by pullulanase: pulA (MYF_02835).
Ubiquinone + NADH + H+ => Ubiquinol + NAD+. Ubiquinone + NADH + H+ + 4 H+ <=> Ubiquinol + NAD+ + 4 H+ (R11945, EC 7.1.1.2). Catalysed by NADH-quinone oxidoreductase subunit J: MYF_01815.
D-Ribose 5-phosphate <=> 5-Phospho-alpha-D-ribose 1-diphosphate. ATP + D-Ribose 5-phosphate <=> AMP + 5-Phospho-alpha-D-ribose 1-diphosphate (R01049, EC 2.7.6.1). Catalysed by ribose-phosphate pyrophosphokinase: prsA (MYF_03145).
2-Oxoadipate <=> Glutaryl-CoA. 2-Oxoadipate + CoA + NAD+ <=> Glutaryl-CoA + CO2 + NADH + H+ (R01933, EC 1.2.1.-). Catalysed by dihydrolipoyl dehydrogenase: pdhD.
Octanoic acid <=> [Lipoyl-carrier protein E2]-N6-octanoyl-L-lysine. ATP + Octanoic acid + Lipoyl-carrier protein E2 <=> [Lipoyl-carrier protein E2]-N6-octanoyl-L-lysine + AMP + Diphosphate (R12429, EC 6.3.1.20). Catalysed by lipoate---protein ligase: lplA (MYF_01845).
Propanoyl-CoA <=> Propanoyl phosphate. Propanoyl-CoA + Orthophosphate <=> Propanoyl phosphate + CoA (R00921, EC 2.3.1.8). Catalysed by phosphate acetyltransferase: pta.
Pyruvate <=> Acetyl-CoA. Pyruvate + CoA + NAD+ <=> Acetyl-CoA + CO2 + NADH + H+ (R00209, EC 1.2.1.104). Catalysed by pyruvate dehydrogenase E1 component subunit alpha: pdhA (MYF_00635); pyruvate dehydrogenase E1 component subunit beta: pdhB (MYF_00640); dihydrolipoyl dehydrogenase: pdhD; pyruvate dehydrogenase E2 component (dihydrolipoyllysine-residue acetyltransferase): pdhC (MYF_00895).
Pyruvate <=> (S)-Lactate. (S)-Lactate + NAD+ <=> Pyruvate + NADH + H+ (R00703, EC 1.1.1.27). Catalysed by L-lactate dehydrogenase: ldh (MYF_01145), MYF_02205.
Phosphoenolpyruvate <=> Pyruvate. Nucleoside triphosphate + Pyruvate <=> NDP + Phosphoenolpyruvate (R02320, EC 2.7.1.40). Catalysed by pyruvate kinase: pyk.
2-Oxoglutarate <=> Succinyl-CoA. 2-Oxoglutarate + CoA + NAD+ <=> Succinyl-CoA + CO2 + NADH + H+ (R08549, EC 1.2.1.105). Catalysed by dihydrolipoyl dehydrogenase: pdhD.
GDP <=> GTP. GTP + Pyruvate <=> GDP + Phosphoenolpyruvate (R00430, EC 2.7.1.40). Catalysed by pyruvate kinase: pyk.
Guanine <=> GMP. GMP + Diphosphate <=> Guanine + 5-Phospho-alpha-D-ribose 1-diphosphate (R01229, EC 2.4.2.8). Catalysed by hypoxanthine phosphoribosyltransferase: hpt (MYF_01885).
Xanthine <=> Xanthosine 5'-phosphate. Xanthosine 5'-phosphate + Diphosphate <=> Xanthine + 5-Phospho-alpha-D-ribose 1-diphosphate (R02142, EC 2.4.2.8). Catalysed by hypoxanthine phosphoribosyltransferase: hpt.
Xanthosine <=> Xanthine. Xanthosine + Orthophosphate <=> Xanthine + alpha-D-Ribose 1-phosphate (R02297, EC 2.4.2.1). Catalysed by purine-nucleoside phosphorylase: deoD.
Deoxyguanosine <=> Guanine. Deoxyguanosine + Orthophosphate <=> Guanine + 2-Deoxy-D-ribose 1-phosphate (R01969, EC 2.4.2.1). Catalysed by purine-nucleoside phosphorylase: deoD.
Adenosine <=> Adenine. Adenosine + Orthophosphate <=> Adenine + alpha-D-Ribose 1-phosphate (R01561, EC 2.4.2.1). Catalysed by purine-nucleoside phosphorylase: deoD.
AMP <=> Adenine. AMP + Diphosphate <=> Adenine + 5-Phospho-alpha-D-ribose 1-diphosphate (R00190, EC 2.4.2.7). Catalysed by adenine phosphoribosyltransferase: apt (MYF_00630).
dATP <=> dADP. dATP + Pyruvate <=> dADP + Phosphoenolpyruvate (R01138, EC 2.7.1.40). Catalysed by pyruvate kinase: pyk.
dADP <=> dAMP. ATP + dAMP <=> ADP + dADP (R01547, EC 2.7.4.3). Catalysed by adenylate kinase: adk.
Deoxyadenosine <=> Adenine. Deoxyadenosine + Orthophosphate <=> Adenine + 2-Deoxy-D-ribose 1-phosphate (R02557, EC 2.4.2.1). Catalysed by purine-nucleoside phosphorylase: deoD.
1-(5'-Phosphoribosyl)-5-amino-4-imidazolecarboxamide <=> 5-Amino-4-imidazolecarboxyamide. 1-(5'-Phosphoribosyl)-5-amino-4-imidazolecarboxamide + Diphosphate <=> 5-Amino-4-imidazolecarboxyamide + 5-Phospho-alpha-D-ribose 1-diphosphate (R04378, EC 2.4.2.7). Catalysed by adenine phosphoribosyltransferase: apt.
Hypoxanthine <=> Deoxyinosine. Deoxyinosine + Orthophosphate <=> Hypoxanthine + 2-Deoxy-D-ribose 1-phosphate (R02748, EC 2.4.2.1). Catalysed by purine-nucleoside phosphorylase: deoD.
IMP <=> Hypoxanthine. IMP + Diphosphate <=> Hypoxanthine + 5-Phospho-alpha-D-ribose 1-diphosphate (R01132, EC 2.4.2.8). Catalysed by hypoxanthine phosphoribosyltransferase: hpt.
D-Fructose 1-phosphate <=> Glycerone phosphate. D-Fructose 1-phosphate <=> Glycerone phosphate + D-Glyceraldehyde (R02568, EC 4.1.2.13). Catalysed by fructose-bisphosphate aldolase, class II: fba, MYF_02760.
D-Fructose <=> D-Fructose 1-phosphate. Protein N(pi)-phospho-L-histidine + D-Fructose <=> Protein histidine + D-Fructose 1-phosphate (R03232, EC 2.7.1.202). Catalysed by fructose PTS system EIIBC or EIIC component: fruA (MYF_02570).
beta-D-Glucose <=> beta-D-Glucose 6-phosphate. ATP + beta-D-Glucose <=> ADP + beta-D-Glucose 6-phosphate (R01600, EC 2.7.1.2). Catalysed by glucokinase: MYF_00850.
alpha-D-Glucose 6-phosphate <=> alpha-D-Glucose. Protein N(pi)-phospho-L-histidine + D-Glucose <=> Protein histidine + alpha-D-Glucose 6-phosphate (R02738, EC 2.7.1.199). Catalysed by glucose PTS system EIICBA or EIICB component: ptsG (MYF_02940).
Cytidine <=> Uridine. Cytidine + H2O <=> Uridine + Ammonia (R01878, EC 3.5.4.5). Catalysed by cytidine deaminase: cdd (MYF_02315).
Cytidine <=> Cytosine. Cytidine + Orthophosphate <=> Cytosine + alpha-D-Ribose 1-phosphate (R02296, EC 2.4.2.2). Catalysed by pyrimidine-nucleoside phosphorylase: deoA.
CDP <=> CMP. ATP + CMP <=> ADP + CDP (R00512, EC 2.7.4.25). Catalysed by CMP/dCMP kinase: cmk (MYF_00330).
dUDP <=> dUMP. ATP + dUMP <=> ADP + dUDP (R02098, EC 2.7.4.9). Catalysed by dTMP kinase: tmk.
L-Serine <=> 5,10-Methylenetetrahydromethanopterin. L-Serine + 5,6,7,8-Tetrahydromethanopterin <=> 5,10-Methylenetetrahydromethanopterin + Glycine + H2O (R09099, EC 2.1.2.1). Catalysed by glycine hydroxymethyltransferase: glyA.
alpha-D-Ribose 1-phosphate <=> D-Ribose 5-phosphate (R01057, EC 5.4.2.7). Catalysed by phosphopentomutase: deoB (MYF_02335).
UMP <=> Uracil. UMP + Diphosphate <=> Uracil + 5-Phospho-alpha-D-ribose 1-diphosphate (R00966, EC 2.4.2.9). Catalysed by uracil phosphoribosyltransferase: upp (MYF_00790).
Thiamin diphosphate <=> Thiamin monophosphate. Thiamin diphosphate + H2O <=> Thiamin monophosphate + Orthophosphate (R00615, EC 3.6.1.-). Catalysed by ribosome biogenesis GTPase / thiamine phosphate phosphatase: rsgA.
Thiamin diphosphate <=> Thiamin triphosphate. Thiamin diphosphate + ADP <=> Thiamin triphosphate + AMP (R11319, EC 2.7.4.3). Catalysed by adenylate kinase: adk.
Nicotinate D-ribonucleotide <=> Nicotinate. Nicotinate D-ribonucleotide + Diphosphate + ADP + Orthophosphate <=> Nicotinate + 5-Phospho-alpha-D-ribose 1-diphosphate + ATP + H2O + H+ (R01724, EC 6.3.4.21). Catalysed by nicotinate phosphoribosyltransferase: pncB (MYF_01685).
Nicotinate D-ribonucleoside <=> Nicotinate. Nicotinate D-ribonucleoside + Orthophosphate <=> Nicotinate + alpha-D-Ribose 1-phosphate + H+ (R02295, EC 2.4.2.1). Catalysed by purine-nucleoside phosphorylase: deoD.
dGDP <=> dGTP. dGTP + Pyruvate <=> dGDP + Phosphoenolpyruvate (R01858, EC 2.7.1.40). Catalysed by pyruvate kinase: pyk.
dGDP <=> dGMP. ATP + dGMP <=> ADP + dGDP (R02090, EC 2.7.4.8). Catalysed by guanylate kinase: gmk.
dCDP <=> dCMP. ATP + dCMP <=> ADP + dCDP (R01665, EC 2.7.4.25). Catalysed by CMP/dCMP kinase: cmk.
Thymine <=> Thymidine. Thymidine + Orthophosphate <=> Thymine + 2-Deoxy-D-ribose 1-phosphate (R01570, EC 2.4.2.2). Catalysed by pyrimidine-nucleoside phosphorylase: deoA.
Thymidine <=> dTMP. ATP + Thymidine <=> ADP + dTMP (R01567, EC 2.7.1.21). Catalysed by thymidine kinase: tdk (MYF_02925).
Propanoate <=> Propanoyl phosphate. ATP + Propanoate <=> ADP + Propanoyl phosphate (R01353, EC 2.7.2.1). Catalysed by acetate kinase: ackA.
D-Tagatose 6-phosphate <=> D-Tagatose 1,6-bisphosphate. D-Tagatose 6-phosphate + ATP <=> D-Tagatose 1,6-bisphosphate + ADP (R03236, EC 2.7.1.11). Catalysed by 6-phosphofructokinase 1: pfkA.
D-Tagatose 6-phosphate <=> D-Tagatose 1,6-bisphosphate. CTP + D-Tagatose 6-phosphate <=> CDP + D-Tagatose 1,6-bisphosphate (R03237, EC 2.7.1.11). Catalysed by 6-phosphofructokinase 1: pfkA.
D-Tagatose 6-phosphate <=> D-Tagatose 1,6-bisphosphate. UTP + D-Tagatose 6-phosphate <=> UDP + D-Tagatose 1,6-bisphosphate (R03238, EC 2.7.1.11). Catalysed by 6-phosphofructokinase 1: pfkA.
D-Tagatose 6-phosphate <=> D-Tagatose 1,6-bisphosphate. ITP + D-Tagatose 6-phosphate <=> IDP + D-Tagatose 1,6-bisphosphate (R03239, EC 2.7.1.11). Catalysed by 6-phosphofructokinase 1: pfkA.
sn-Glycerol 3-phosphate <=> Glycerol. ATP + Glycerol <=> ADP + sn-Glycerol 3-phosphate (R00847, EC 2.7.1.30). Catalysed by glycerol kinase: glpK (MYF_01400).
N-Acetyl-D-glucosamine 6-phosphate <=> D-Glucosamine 6-phosphate. N-Acetyl-D-glucosamine 6-phosphate + H2O <=> D-Glucosamine 6-phosphate + Acetate (R02059, EC 3.5.1.25). Catalysed by N-acetylglucosamine-6-phosphate deacetylase: nagA (MYF_02755).
CDP-diacylglycerol <=> Phosphatidylglycerophosphate. CDP-diacylglycerol + sn-Glycerol 3-phosphate <=> CMP + Phosphatidylglycerophosphate (R01801, EC 2.7.8.5). Catalysed by CDP-diacylglycerol---glycerol-3-phosphate 3-phosphatidyltransferase: pgsA (MYF_02025).
Cardiolipin <=> Phosphatidylglycerol. 2 Phosphatidylglycerol <=> Cardiolipin + Glycerol (R07390, EC 2.7.8.-). Catalysed by cardiolipin synthase A/B: cls (MYF_00160).
D-Glucose 6-phosphate <=> D-Glucose. ATP + D-Glucose <=> ADP + D-Glucose 6-phosphate (R00299, EC 2.7.1.2). Catalysed by glucokinase: MYF_00850.
D-Glucose 6-phosphate <=> D-Fructose 6-phosphate (R00771, EC 5.3.1.9). Catalysed by glucose-6-phosphate isomerase: pgi.
Cys-Gly <=> Glycine + L-Cysteine. Cys-Gly + H2O <=> L-Cysteine + Glycine (R00899, EC 3.4.11.1). Catalysed by leucyl aminopeptidase: pepA (MYF_01180).
R-S-Cysteinylglycine <=> S-Substituted L-cysteine. R-S-Cysteinylglycine + H2O <=> S-Substituted L-cysteine + Glycine (R04951, EC 3.4.11.1). Catalysed by leucyl aminopeptidase: pepA.
D-Mannitol 1-phosphate <=> D-Fructose 6-phosphate. D-Mannitol 1-phosphate + NAD+ <=> D-Fructose 6-phosphate + NADH + H+ (R00758, EC 1.1.1.17). Catalysed by mannitol-1-phosphate 5-dehydrogenase: mtlD (MYF_02640).
Nicotinamide-beta-riboside <=> Nicotinamide. Nicotinamide-beta-riboside + Orthophosphate <=> Nicotinamide + alpha-D-Ribose 1-phosphate (R02294, EC 2.4.2.1). Catalysed by purine-nucleoside phosphorylase: deoD.
Nicotinamide D-ribonucleotide <=> NAD+. ATP + Nicotinamide D-ribonucleotide <=> Diphosphate + NAD+ (R00137, EC 2.7.7.18). Catalysed by nicotinate-nucleotide adenylyltransferase: nadD-1, nadD-2.
Deoxycytidine <=> Deoxyuridine. Deoxycytidine + H2O <=> Deoxyuridine + Ammonia (R02485, EC 3.5.4.5). Catalysed by cytidine deaminase: cdd.
Deoxyuridine <=> dUMP. ATP + Deoxyuridine <=> ADP + dUMP (R02099, EC 2.7.1.21). Catalysed by thymidine kinase: tdk.
Deoxyuridine <=> Uracil. Deoxyuridine + Orthophosphate <=> Uracil + 2-Deoxy-D-ribose 1-phosphate (R02484, EC 2.4.2.2, 2.4.2.1). Catalysed by pyrimidine-nucleoside phosphorylase: deoA; purine-nucleoside phosphorylase: deoD.
Mannitol <=> D-Mannitol 1-phosphate. Protein N(pi)-phospho-L-histidine + Mannitol <=> Protein histidine + D-Mannitol 1-phosphate (R02704, EC 2.7.1.197). Catalysed by mannitol PTS system EIIA component: mtlF (MYF_02635); mannitol PTS system EIICBA or EIICB component: mtlA (MYF_02645).
beta-D-Fructose 6-phosphate <=> alpha-D-Glucose 6-phosphate. alpha-D-Glucose 6-phosphate <=> beta-D-Fructose 6-phosphate (R02740, EC 5.3.1.9). Catalysed by glucose-6-phosphate isomerase: pgi.
2-Deoxy-D-ribose 1-phosphate <=> 2-Deoxy-D-ribose 5-phosphate (R02749, EC 5.4.2.7). Catalysed by phosphopentomutase: deoB.
2-Deoxy-D-ribose 5-phosphate <=> D-Glyceraldehyde 3-phosphate. 2-Deoxy-D-ribose 5-phosphate <=> D-Glyceraldehyde 3-phosphate + Acetaldehyde (R01066, EC 4.1.2.4). Catalysed by deoxyribose-phosphate aldolase: deoC (MYF_00785).
3-Mercaptolactate <=> Mercaptopyruvate. 3-Mercaptolactate + NAD+ <=> Mercaptopyruvate + NADH + H+ (R03104, EC 1.1.1.27). Catalysed by L-lactate dehydrogenase: ldh, MYF_02205.
2',3'-Cyclic AMP <=> 3'-AMP. 2',3'-Cyclic AMP + H2O <=> 3'-AMP (R03537, EC 3.1.4.16). Catalysed by 2',3'-cyclic-nucleotide 2'-phosphodiesterase: MYF_01300.
2',3'-Cyclic UMP <=> 3'-UMP. 2',3'-Cyclic UMP + H2O <=> 3'-UMP (R03538, EC 3.1.4.16). Catalysed by 2',3'-cyclic-nucleotide 2'-phosphodiesterase: MYF_01300.
D-Allose 6-phosphate <=> D-Allulose 6-phosphate (R09030, EC 5.3.1.6). Catalysed by ribose 5-phosphate isomerase B: rpiB.
L-Selenocysteine <=> L-Alanine + Hydrogen selenide. L-Selenocysteine + Reduced acceptor <=> Hydrogen selenide + L-Alanine + Acceptor (R03599, EC 4.4.1.16). Catalysed by cysteine desulfurase / selenocysteine lyase: MYF_02355.
Glutaminyl-tRNA <=> L-Glutamyl-tRNA(Gln). Glutaminyl-tRNA + L-Glutamate + Orthophosphate + ADP <=> L-Glutamyl-tRNA(Gln) + L-Glutamine + ATP + H2O (R03905, EC 6.3.5.7). Catalysed by aspartyl-tRNA(Asn)/glutamyl-tRNA(Gln) amidotransferase subunit A: gatA (MYF_00090); aspartyl-tRNA(Asn)/glutamyl-tRNA(Gln) amidotransferase subunit B: gatB (MYF_00095).
L-Glutamyl-tRNA(Gln) <=> L-Glutamate. ATP + L-Glutamate + tRNA(Gln) <=> AMP + Diphosphate + L-Glutamyl-tRNA(Gln) (R03651, EC 6.1.1.24). Catalysed by nondiscriminating glutamyl-tRNA synthetase: gltX.
2',3'-Cyclic CMP <=> 3'-CMP. 2',3'-Cyclic CMP + H2O <=> 3'-CMP (R03929, EC 3.1.4.16). Catalysed by 2',3'-cyclic-nucleotide 2'-phosphodiesterase: MYF_01300.
L-Selenomethionine <=> Selenomethionyl-tRNA(Met). ATP + L-Selenomethionine + tRNA(Met) <=> AMP + Diphosphate + Selenomethionyl-tRNA(Met) (R04773, EC 6.1.1.10). Catalysed by methionyl-tRNA synthetase: metG (MYF_01695).
2',3'-Cyclic GMP <=> Guanosine 3'-phosphate. 2',3'-Cyclic GMP + H2O <=> Guanosine 3'-phosphate (R05135, EC 3.1.4.16). Catalysed by 2',3'-cyclic-nucleotide 2'-phosphodiesterase: MYF_01300.
(R)-Lipoate <=> Lipoyl-AMP. ATP + (R)-Lipoate <=> Diphosphate + Lipoyl-AMP (R07770, EC 6.3.1.20). Catalysed by lipoate---protein ligase: lplA.
(R)-Lipoate <=> Enzyme N6-(lipoyl)lysine. ATP + (R)-Lipoate + [Lipoyl-carrier protein]-L-lysine <=> Protein N6-(lipoyl)lysine + AMP + Diphosphate (R11143, EC 6.3.1.20). Catalysed by lipoate---protein ligase: lplA.
(R)-Lipoate <=> Lipoylprotein. ATP + (R)-Lipoate + Glycine cleavage system H <=> Lipoylprotein + AMP + Diphosphate (R12433, EC 6.3.1.20). Catalysed by lipoate---protein ligase: lplA.
Dihydrolipoate <=> Dihydrolipoyl-AMP. ATP + Dihydrolipoate <=> Dihydrolipoyl-AMP + Diphosphate (R12434). Catalysed by lipoate---protein ligase: lplA.

Other genes on the map
atpB (MYF_00205): F-type H+-transporting ATPase subunit a [K02108]
atpF (MYF_00215): F-type H+-transporting ATPase subunit b [K02109]
atpE (MYF_00210): F-type H+-transporting ATPase subunit c [K02110]
atpA-1 (MYF_00225): F-type H+/Na+-transporting ATPase subunit alpha [K02111; EC 7.1.2.2, 7.2.2.1]
atpA-2 (MYF_01040): F-type H+/Na+-transporting ATPase subunit alpha [K02111; EC 7.1.2.2, 7.2.2.1]
atpA-3 (MYF_01095): F-type H+/Na+-transporting ATPase subunit alpha [K02111; EC 7.1.2.2, 7.2.2.1]
atpD-1 (MYF_00235): F-type H+/Na+-transporting ATPase subunit beta [K02112; EC 7.1.2.2, 7.2.2.1]
atpD-2 (MYF_01045): F-type H+/Na+-transporting ATPase subunit beta [K02112; EC 7.1.2.2, 7.2.2.1]
atpD-3 (MYF_01100): F-type H+/Na+-transporting ATPase subunit beta [K02112; EC 7.1.2.2, 7.2.2.1]
atpH (MYF_00220): F-type H+-transporting ATPase subunit delta [K02113]
atpG (MYF_00230): F-type H+-transporting ATPase subunit gamma [K02115]
nagB (MYF_02770): glucosamine-6-phosphate deaminase [K02564; EC 3.5.99.6]

Modules complete in this genome
Glycolysis, core module involving three-carbon compounds (M00002)
PRPP biosynthesis, ribose-5P => PRPP (M00005)
Glycolysis (Embden-Meyerhof pathway), glucose => pyruvate (M00001)
Phosphate acetyltransferase-acetate kinase pathway, acetyl-CoA => acetate (M00579)
Pyruvate oxidation, pyruvate => acetyl-CoA (M00307)
